GLUTATHIONE METABOLISM in an organism or community that the file does not name
Subsystem of reduced_model_S40 (LewisLabUCSD/iCHO3K), a genome-scale metabolic model of an organism or community that the file does not name. It holds 16 reactions and 20 genes.

1. persulfide dioxygenase (PRSDO)
   h2o + o2 + s-sulfanylglutathione → H+ + reduced glutathione + sulfurous acid  (mitochondrion)
   Genes: Ethe1

2. glutathione peroxidase and catalase, mitochondria (GTHP_CAT_m)
   2 reduced glutathione + 3 hydrogen peroxide → 4 h2o + o2 + oxidized glutathione  (mitochondrion)
   Genes: Gpx4

3. glutathione:NAD+ oxidoreductase Glutamate metabolism EC:1.8.1.7 (r0022)
   NAD+ + 2 reduced glutathione ⇌ H+ + NADH + oxidized glutathione  (mitochondrion)
   Genes: Gsr

4. glutathione peroxidase, mitochondria (GTHPm), EC 1.11.1.9
   2 reduced glutathione + hydrogen peroxide → 2 h2o + oxidized glutathione  (mitochondrion)
   Genes: Gpx4 or Prdx3 or Gpx1

5. glutathione peroxidase (e) (GTHPe), EC 1.11.1.9
   hydrogen peroxide + 2 reduced glutathione → 2 h2o + oxidized glutathione  (extracellular space)
   Genes: Gpx3 or Gpx6 or Gpx7 or Gpx2 or Gpx1

6. gamma-glutamyltranspeptidase Glutathione metabolism EC:3.4.11.4 (r0130)
   h2o + reduced glutathione ⇌ cys gly c5h10n2o3s + l-glutamate(1-)  (extracellular space)
   Genes: (Ggt5 or Ggt1 or Ggt1 or Ggt7 or Ggt6) or ((Ggt5 or Ggt1 or Ggt1 or Ggt7 or Ggt6) and Ggt1)

7. alanyl aminopeptidase (cys-gly) (AMPTASECG), EC 3.4.11.1, 3.4.11.2, 3.4.11.23
   h2o + cys gly c5h10n2o3s → glycine + l-cysteine  (cytosol)
   Genes: Anpep

8. Gamma-glutamylcysteine synthetase (GLUCYS), EC 6.3.2.2
   atp c10h12n5o13p3 + l-glutamate(1-) + l-cysteine → H+ + phosphate + adp c10h12n5o10p2 + gamma-l-glutamyl-l-cysteine  (cytosol)
   Genes: Gclc and Gclm

9. glutathione synthetase (GTHS), EC 6.3.2.3
   atp c10h12n5o13p3 + glycine + gamma-l-glutamyl-l-cysteine → H+ + reduced glutathione + phosphate + adp c10h12n5o10p2  (cytosol)
   Genes: Gss

10. glutathione peroxidase (GTHP)
   hydrogen peroxide + 2 reduced glutathione → 2 h2o + oxidized glutathione  (cytosol)
   Genes: Gpx2 or Gpx1 or Gpx4 or Gpx7

11. glutathione:NAD+ oxidoreductase Glutamate metabolism EC:1.8.1.7 (r0021)
   NAD+ + 2 reduced glutathione ⇌ H+ + NADH + oxidized glutathione  (cytosol)
   Genes: Gsr

12. glutathione peroxidase and catalase (GTHP_CAT)
   3 hydrogen peroxide + 2 reduced glutathione → 4 h2o + o2 + oxidized glutathione  (cytosol)
   Genes: Gpx2 or Gpx1 or Gpx4 or Gpx7 or Cat

13. g-glutamyltransferase (e) (GTMLTe)
   l-alanine [cytosol] + reduced glutathione [cytosol] → cys gly c5h10n2o3s [extracellular space] + 5 l glutamyl l alanine c8h13n2o5 [extracellular space]
   Genes: Ggt1

14. gamma-glutamylcyclotransferase (GGLUCT)
   5 l glutamyl l alanine c8h13n2o5 [extracellular space] → l-alanine [cytosol] + 5-oxoproline [cytosol]
   Genes: Ggct

15. 5-Oxoproline amidohydrolase (ATP-hydrolysing) (ir) (OPAHir)
   atp c10h12n5o13p3 + 2 h2o + 5-oxoproline → H+ + l-glutamate(1-) + phosphate + adp c10h12n5o10p2  (cytosol)
   Genes: Oplah

16. gamma-glutamyltranspeptidase Glutathione metabolism EC:3.4.11.4 (r0129)
   h2o + reduced glutathione → l-glutamate(1-) + cys gly c5h10n2o3s  (cytosol)
   Genes: (Ggt5 or Ggt1 or Ggt1 or Ggt7 or Ggt6) or ((Ggt5 or Ggt1 or Ggt1 or Ggt7 or Ggt6) and Ggt1)